Organism: Bos taurus
Category: Metabolite Pathway / Metabolic
Propagated by homology from SMP0032240

Description
A triglyceride (TG, triacylglycerol, TAG, or triacylglyceride) is an ester derived from glycerol and three fatty acids. Triglycerides are the main constituents of body fat in humans and other animals, as well as vegetable fat. They are also present in the blood to enable the bidirectional transference of adipose fat and blood glucose from the liver, and are a major component of human skin oils. (Wikipedia) De novo biosynthesis of triglycerides is also known as the phosphatidic acid pathway, and it is mainly associated with the liver and adipose tissue. All membrane-localized enzymes are coloured dark green in the image. First, dihydroxyacetone phosphate (or glycerone phosphate) from glycolysis is used by the cytosolic enzyme glycerol-3-phosphate dehydrogenase [NAD(+)] to synthesize sn-glycerol 3-phosphate. Second, the mitochondrial outer membrane enzyme glycerol-3-phosphate acyltransferase esterifies an acyl-group to the sn-1 position of sn-glycerol 3-phosphate to form 1-acyl-sn-glycerol 3-phosphate (lysophosphatidic acid or LPA). The next three steps are localized to the endoplasmic reticulum membrane. The enzyme 1-acyl-sn-glycerol-3-phosphate acyltransferase converts LPA into phosphatidic acid (1,2-diacyl-sn-glycerol 3-phosphate) by esterifying an acyl-group to the sn-2 position of the glycerol backbone. Next, magnesium-dependent phosphatidate phosphatase catalyzes the conversion of phosphatidic acid into diacylglycerol. Last, the enzyme diacylglycerol O-acyltransferase synthesizes triacylglycerol from diacylglycerol and a fatty acyl-CoA.

Reactions among these elements
1. Dihydroxyacetone phosphate + NADH => Glycerol 3-phosphate + NAD; catalyst: Glycerol-3-phosphate dehydrogenase [NAD(+)], cytoplasmic (GPD1)
2. Decanoyl-CoA + Glycerol 3-phosphate => Coenzyme A + LysoPA(10:0/0:0); catalyst: Glycerol-3-phosphate acyltransferase (GNPAT), glycerol-3-phosphate acyltransferase
3. LysoPA(10:0/0:0) + Isooctadecanoyl-CoA => Coenzyme A + PA(10:0/i-18:0); catalyst: 1-Acyl-sn-glycerol-3-phosphate acyltransferase (AGPAT1)
4. PA(10:0/i-18:0) + Water => DG(10:0/i-18:0/0:0) + Phosphate; catalyst: Phosphatidate phosphatase

Proteins
Glycerol-3-phosphate dehydrogenase [NAD(+)], cytoplasmic (GPD1, Q5EA88)

Metabolites
Coenzyme A; Decanoyl-CoA; DG(10:0/i-18:0/0:0); Dihydroxyacetone phosphate; Glycerol 3-phosphate; Hydrogen Ion; Isooctadecanoyl-CoA; LysoPA(10:0/0:0); NAD; NADH; PA(10:0/i-18:0); Phosphate; TG(10:0/i-18:0/16:0); Water

References
PMID 16305752, PMID 16276094, PMID 11860120, PMID 19393038, PMID 11827942, PMID 12077321

Pathway: De Novo Triacylglycerol Biosynthesis TG(10:0/i-18:0/16:0) (SMP0158943, PW160612)